A KEGG organism pathway
Organism: Sylvia atricapilla (blackcap) (Eukaryotes > Animals > Birds > Passeriformes)
The steps and any description are KEGG's general ones. This genome's genes are matched to them by orthology.
Only part of this genome's gene assignments is listed here. (part 7 of 12)

[Further reactions]
  Retinal <=> beta-Carotene. beta-Carotene + Oxygen <=> 2 Retinal (R00032, EC 1.13.11.63). Catalysed by beta-carotene 15,15'-dioxygenase: BCO1 (136366483).
  Retinal <=> Retinoate. Retinal + NAD+ + H2O <=> Retinoate + NADH + H+ (R02123, EC 1.2.1.36). Catalysed by retinal dehydrogenase: ALDH1A3 (136366941), ALDH1A2 (136367103), ALDH1A1 (136374641).
  Retinoate <=> all-trans-4-Hydroxyretinoic acid. Retinoate + [Reduced NADPH---hemoprotein reductase] + Oxygen <=> all-trans-4-Hydroxyretinoic acid + [Oxidized NADPH---hemoprotein reductase] + H2O (R08392, EC 1.14.14.-). Catalysed by cytochrome P450 family 2 subfamily W1: CYP2W1 (136367882); cytochrome P450 family 26 subfamily A: CYP26A1 (136364161); cytochrome P450 family 26 subfamily B: CYP26B1 (136359933); cytochrome P450 family 26 subfamily C: CYP26C1 (136364518).
  Retinal <=> Retinoate. Retinal + Oxygen + H2O <=> Retinoate + Hydrogen peroxide (R02125, EC 1.2.3.1). Catalysed by aldehyde oxidase: AOX1 (136363395).
  Links Retinyl ester and 11-cis-Retinol. Retinyl ester + H2O <=> 11-cis-Retinol + Fatty acid (R08388, EC 3.1.1.64). Catalysed by retinoid isomerohydrolase / lutein isomerase: RPE65 (136365056).
  11-cis-Retinol <=> 11-cis-Retinyl palmitate. Palmitoylphosphatidylcholine + 11-cis-Retinol <=> 11-cis-Retinyl palmitate + 2-Acyl-sn-glycero-3-phosphocholine (R08389, EC 2.3.1.135). Catalysed by phosphatidylcholine-retinol O-acyltransferase: LRAT (136360436).
  Retinol <=> Retinal. Retinol + NADP+ <=> Retinal + NADPH + H+ (R08379, EC 1.1.1.300, 1.1.1.-). Catalysed by short-chain dehydrogenase/reductase 3: DHRS3 (136370752); retinol dehydrogenase 8: 136364981, RDH8 (136372160); retinol dehydrogenase 10: RDH10 (136369467); retinol dehydrogenase 12: 136362654.
  Links Retinol and Retinyl ester. Phosphatidylcholine + Retinol <=> 2-Acyl-sn-glycero-3-phosphocholine + Retinyl ester (R08387, EC 2.3.1.135). Catalysed by phosphatidylcholine-retinol O-acyltransferase: LRAT.
  CoA <=> Acyl-carrier protein. CoA + Apo-[acyl-carrier protein] <=> Adenosine 3',5'-bisphosphate + Acyl-carrier protein (R01625, EC 2.7.8.-). Catalysed by 4'-phosphopantetheinyl transferase: AASDHPPT (136357586).
  Pantetheine 4'-phosphate <=> Dephospho-CoA. Dephospho-CoA + H2O <=> Pantetheine 4'-phosphate + AMP (R03036, EC 3.6.1.9). Catalysed by ectonucleotide pyrophosphatase/phosphodiesterase family member 1/3: ENPP1 (136359090), ENPP3 (136359091).
  Acetyl-CoA <=> Malonyl-CoA. Malonyl-CoA <=> Acetyl-CoA + CO2 (R00233, EC 4.1.1.9). Catalysed by malonyl-CoA decarboxylase: MLYCD (136366464).
  Malonyl-CoA <=> Very-long-chain 3-oxoacyl-CoA. Very-long-chain acyl-CoA + Malonyl-CoA <=> Very-long-chain 3-oxoacyl-CoA + CO2 + CoA (R10825, EC 2.3.1.199). Catalysed by elongation of very long chain fatty acids protein 6: ELOVL6, 136364539; elongation of very long chain fatty acids protein 2: ELOVL2 (136364743); elongation of very long chain fatty acids protein 5: ELOVL5 (136358857); elongation of very long chain fatty acids protein 1: ELOVL1 (136364898); elongation of very long chain fatty acids protein 4: ELOVL4 (136358906), 136361570; elongation of very long chain fatty acids protein 7: ELOVL7 (136373621).
  Acetoacetyl-CoA <=> Acetoacetate. Succinyl-CoA + Acetoacetate <=> Succinate + Acetoacetyl-CoA (R00410, EC 2.8.3.5). Catalysed by 3-oxoacid CoA-transferase: OXCT1 (136374154).
  Acetoacetyl-CoA <=> Acetoacetate. ATP + Acetoacetate + CoA <=> AMP + Diphosphate + Acetoacetyl-CoA (R01357, EC 6.2.1.16). Catalysed by acetoacetyl-CoA synthetase: AACS (136369098).
  Cholesterol <=> Cholesterol sulfate. Cholesterol + Sulfate <=> Cholesterol sulfate + H2O (R08941, EC 3.1.6.2). Catalysed by steryl-sulfatase: STS (136358038).
  3alpha,7alpha-Dihydroxy-5beta-cholestane <=> 3alpha,7alpha,12alpha-Trihydroxy-5beta-cholestane. 3alpha,7alpha-Dihydroxy-5beta-cholestane + [Reduced NADPH---hemoprotein reductase] + Oxygen <=> 3alpha,7alpha,12alpha-Trihydroxy-5beta-cholestane + [Oxidized NADPH---hemoprotein reductase] + H2O (R07204, EC 1.14.14.139). Catalysed by sterol 12-alpha-hydroxylase: CYP8B1.
  Episterol <=> 5,7,24(28)-Ergostatrienol. Episterol + 2 Ferrocytochrome b5 + Oxygen + 2 H+ <=> 5,7,24(28)-Ergostatrienol + 2 Ferricytochrome b5 + 2 H2O (R07505). Catalysed by Delta7-sterol 5-desaturase: SC5D.
  24-Methylenecholesterol <=> 24-epi-Campesterol. 24-Methylenecholesterol + NADPH + H+ <=> 24-epi-Campesterol + NADP+ (R11096, EC 1.3.1.-). Catalysed by Delta24-sterol reductase: DHCR24.
  beta-Alanine <=> beta-Alanyl-L-lysine. ATP + L-Lysine + beta-Alanine <=> ADP + Orthophosphate + beta-Alanyl-L-lysine (R00910, EC 6.3.2.11). Catalysed by carnosine synthase: CARNS1 (136362105).
  beta-Alanine <=> Carnosine. ATP + L-Histidine + beta-Alanine <=> ADP + Orthophosphate + Carnosine (R01164, EC 6.3.2.11). Catalysed by carnosine synthase: CARNS1.
  Carnosine <=> beta-Alanyl-N(pi)-methyl-L-histidine. S-Adenosyl-L-methionine + Carnosine <=> S-Adenosyl-L-homocysteine + beta-Alanyl-N(pi)-methyl-L-histidine (R02144, EC 2.1.1.22). Catalysed by carnosine N-methyltransferase: CARNMT1 (136373789); carnosine N-methyltransferase: 136363718.
  beta-Alanine <=> Carnosine. Carnosine + H2O <=> beta-Alanine + L-Histidine (R01166, EC 3.4.13.18, 3.4.13.20). Catalysed by beta-Ala-His dipeptidase: CNDP1 (136368959); cytosolic nonspecific dipeptidase: CNDP2 (136366969).
  beta-Alanine + N(pi)-Methyl-L-histidine <=> beta-Alanyl-N(pi)-methyl-L-histidine. ATP + N(pi)-Methyl-L-histidine + beta-Alanine <=> ADP + Orthophosphate + beta-Alanyl-N(pi)-methyl-L-histidine (R03286, EC 6.3.2.11). Catalysed by carnosine synthase: CARNS1.
  beta-Alanine + N(pi)-Methyl-L-histidine <=> beta-Alanyl-N(pi)-methyl-L-histidine. beta-Alanyl-N(pi)-methyl-L-histidine + H2O <=> beta-Alanine + N(pi)-Methyl-L-histidine (R03288, EC 3.4.13.20). Catalysed by beta-Ala-His dipeptidase: CNDP1.
  3-Oxopropanoate <=> beta-Alanine. beta-Alanine + 2-Oxoglutarate <=> 3-Oxopropanoate + L-Glutamate (R00908, EC 2.6.1.19). Catalysed by 4-aminobutyrate aminotransferase / (S)-3-amino-2-methylpropionate transaminase: ABAT.
  Propanoyl-CoA <=> (S)-Methylmalonyl-CoA. (S)-Methylmalonyl-CoA <=> Propanoyl-CoA + CO2 (R00923, EC 4.1.1.-). Catalysed by ethylmalonyl-CoA/methylmalonyl-CoA decarboxylase: ECHDC1 (136359076).
  Methylmalonate <=> (R)-Methylmalonyl-CoA. Methylmalonate + CoA + ATP <=> (R)-Methylmalonyl-CoA + AMP + Diphosphate (R03383, EC 6.2.1.-). Catalysed by malonyl-CoA/methylmalonyl-CoA synthetase: ACSF3 (136366411).
  Propanoyl-CoA <=> 2-Methylacetoacetyl-CoA. Propanoyl-CoA + Acetyl-CoA <=> CoA + 2-Methylacetoacetyl-CoA (R00927, EC 2.3.1.16). Catalysed by acetyl-CoA acyltransferase 2: ACAA2; acetyl-CoA acyltransferase: HADHB; acetyl-CoA acyltransferase 1: ACAA1.
  Propanoyl-CoA <=> Enzyme N6-(S-propyldihydrolipoyl)lysine. Propanoyl-CoA + Enzyme N6-(dihydrolipoyl)lysine <=> CoA + Enzyme N6-(S-propyldihydrolipoyl)lysine (R10998, EC 2.3.1.168). Catalysed by 2-oxoisovalerate dehydrogenase E2 component (dihydrolipoyl transacylase): DBT.
  L-Glutamate <=> L-Glutamine. L-Glutamine + H2O <=> L-Glutamate + Ammonia (R00256, EC 3.5.1.2, 6.3.5.5). Catalysed by glutaminase: GLS (136363365); carbamoyl-phosphate synthase / aspartate carbamoyltransferase / dihydroorotase: CAD.
  2-Oxoglutaramate <=> 2-Oxoglutarate. 2-Oxoglutaramate + H2O <=> 2-Oxoglutarate + Ammonia (R00269, EC 3.5.1.3). Catalysed by omega-amidase: NIT2 (136375407).
  L-Glutamate <=> (S)-1-Pyrroline-5-carboxylate. (S)-1-Pyrroline-5-carboxylate + NAD+ + 2 H2O <=> L-Glutamate + NADH + H+ (R00707, EC 1.2.1.88). Catalysed by 1-pyrroline-5-carboxylate dehydrogenase: ALDH4A1.
  2-Oxoglutarate <=> L-Glutamate. L-Glutamate + NAD+ + H2O <=> 2-Oxoglutarate + Ammonia + NADH + H+ (R00243, EC 1.4.1.3). Catalysed by glutamate dehydrogenase (NAD(P)+): GLUD1.
  Glycine + 2-Oxoglutarate <=> Glyoxylate + L-Glutamate. Glycine + H2O + Oxygen <=> Glyoxylate + Ammonia + Hydrogen peroxide (R00366, EC 1.4.3.3). Catalysed by D-amino-acid oxidase: DAO (136369000).
  Glyoxylate <=> Glycolate. Glycolate + NADP+ <=> Glyoxylate + NADPH + H+ (R00465, EC 1.1.1.79). Catalysed by glyoxylate/hydroxypyruvate reductase: GRHPR.
  Glyoxylate <=> (4R)-4-Hydroxy-2-oxoglutarate. (4R)-4-Hydroxy-2-oxoglutarate <=> Pyruvate + Glyoxylate (R00471, EC 4.1.3.16). Catalysed by 4-hydroxy-2-oxoglutarate aldolase: HOGA1 (136364106).
  (4R)-4-Hydroxy-2-oxoglutarate <=> L-erythro-4-Hydroxyglutamate. L-erythro-4-Hydroxyglutamate + 2-Oxoglutarate <=> (4R)-4-Hydroxy-2-oxoglutarate + L-Glutamate (R05052, EC 2.6.1.1). Catalysed by aspartate aminotransferase, cytoplasmic: GOT1; aspartate aminotransferase, mitochondrial: GOT2.
  L-erythro-4-Hydroxyglutamate <=> L-1-Pyrroline-3-hydroxy-5-carboxylate. L-1-Pyrroline-3-hydroxy-5-carboxylate + NAD+ + 2 H2O <=> L-erythro-4-Hydroxyglutamate + NADH + H+ (R04444, EC 1.2.1.88). Catalysed by 1-pyrroline-5-carboxylate dehydrogenase: ALDH4A1.
  L-erythro-4-Hydroxyglutamate <=> L-1-Pyrroline-3-hydroxy-5-carboxylate. L-1-Pyrroline-3-hydroxy-5-carboxylate + NADP+ + 2 H2O <=> L-erythro-4-Hydroxyglutamate + NADPH + H+ (R04445, EC 1.2.1.88). Catalysed by 1-pyrroline-5-carboxylate dehydrogenase: ALDH4A1.
  L-erythro-4-Hydroxyglutamate <=> L-4-Hydroxyglutamate semialdehyde. L-erythro-4-Hydroxyglutamate + NADH + H+ <=> L-4-Hydroxyglutamate semialdehyde + NAD+ + H2O (R05051, EC 1.2.1.88). Catalysed by 1-pyrroline-5-carboxylate dehydrogenase: ALDH4A1.
  L-Serine + Glyoxylate <=> Glycine + Hydroxypyruvate. L-Serine + Pyruvate <=> Hydroxypyruvate + L-Alanine (R00585, EC 2.6.1.51). Catalysed by alanine-glyoxylate transaminase / serine-glyoxylate transaminase / serine-pyruvate transaminase: AGXT.
  Pyridoxine <=> Pyridoxine phosphate. ATP + Pyridoxine <=> ADP + Pyridoxine phosphate (R01909, EC 2.7.1.35). Catalysed by pyridoxine kinase: PDXK (136358180).
  Pyridoxine <=> Pyridoxine phosphate. Pyridoxine + Orthophosphate <=> Pyridoxine phosphate + H2O (R01911, EC 3.1.3.74). Catalysed by pyridoxal phosphatase: PDXP (136361904); pyridoxal phosphate phosphatase PHOSPHO2: PHOSPHO2 (136363532).
  Hydroxypyruvate <=> 2-Hydroxy-3-oxopropanoate (R01394, EC 5.3.1.22). Catalysed by hydroxypyruvate isomerase: HYI (136364896).
  Glycine <=> L-2-Amino-3-oxobutanoic acid. Acetyl-CoA + Glycine <=> CoA + L-2-Amino-3-oxobutanoic acid (R00371, EC 2.3.1.29). Catalysed by glycine C-acetyltransferase: GCAT (136361893).
  Glycine <=> L-Threonine. L-Threonine <=> Glycine + Acetaldehyde (R00751, EC 4.1.2.48). Catalysed by threonine aldolase: 136369411.
  L-Threonine <=> L-2-Amino-3-oxobutanoic acid. L-Threonine + NAD+ <=> L-2-Amino-3-oxobutanoic acid + NADH + H+ (R01465, EC 1.1.1.103). Catalysed by threonine 3-dehydrogenase: 136358680.
  L-Aspartate <=> N-Acetyl-L-aspartate. Acetyl-CoA + L-Aspartate <=> CoA + N-Acetyl-L-aspartate (R00487, EC 2.3.1.17). Catalysed by aspartate N-acetyltransferase: ASPNAT (136360265).
  L-Aspartate <=> N-Acetyl-L-aspartate. N-Acetyl-L-aspartate + H2O <=> Acetate + L-Aspartate (R00488, EC 3.5.1.15). Catalysed by aspartoacylase: ASPA (136370170).
  D-Aspartate <=> Oxaloacetate. D-Aspartate + H2O + Oxygen <=> Oxaloacetate + Ammonia + Hydrogen peroxide (R00359, EC 1.4.3.1). Catalysed by D-aspartate oxidase: DDO (136359006).
  Acetate <=> Acetyl-CoA. Acetyl-CoA + H2O <=> CoA + Acetate (R00227, EC 3.1.2.1). Catalysed by acetyl-CoA hydrolase: ACOT12 (136373912).
  Acetate <=> Acetyl adenylate. ATP + Acetate <=> Diphosphate + Acetyl adenylate (R00316, EC 6.2.1.1). Catalysed by acetyl-CoA synthetase: ACSS1, 136363017, ACSS2.
  Acetyl adenylate <=> Acetyl-CoA. Acetyl adenylate + CoA <=> AMP + Acetyl-CoA (R00236, EC 6.2.1.1). Catalysed by acetyl-CoA synthetase: ACSS1, 136363017, ACSS2.
  Acetaldehyde <=> Acetate. Acetaldehyde + NAD+ + H2O <=> Acetate + NADH + H+ (R00710, EC 1.2.1.3). Catalysed by aldehyde dehydrogenase (NAD+): ALDH2, 136370175; aldehyde dehydrogenase family 9 member A1: ALDH9A1; aldehyde dehydrogenase family 7 member A1: ALDH7A1.
  Pyruvate <=> (R)-Lactate. (R)-Lactate + 2 Ferricytochrome c <=> Pyruvate + 2 Ferrocytochrome c + 2 H+ (R00197, EC 1.1.2.4). Catalysed by D-lactate dehydrogenase (cytochrome): LDHD (136366593).
  Acetyl phosphate <=> Acetate. Acetyl phosphate + H2O <=> Acetate + Orthophosphate (R00317, EC 3.6.1.7). Catalysed by acylphosphatase: ACYP2 (136359723), ACYP1 (136363003).
  Pyruvate <=> Acetyl-CoA. Pyruvate + CoA + NAD+ <=> Acetyl-CoA + CO2 + NADH + H+ (R00209, EC 1.2.1.104). Catalysed by pyruvate dehydrogenase E1 component subunit alpha: PDHA1 (136358102); pyruvate dehydrogenase E1 component subunit beta: PDHB (136365869); dihydrolipoyl dehydrogenase: DLD; pyruvate dehydrogenase E2 component (dihydrolipoyllysine-residue acetyltransferase): DLAT (136371004).
  Pyruvate <=> (S)-Lactate. (S)-Lactate + NAD+ <=> Pyruvate + NADH + H+ (R00703, EC 1.1.1.27). Catalysed by L-lactate dehydrogenase: LDHB (136361602), 136362405.
  Pyruvate <=> L-Cysteine. L-Cysteine + H2O <=> Hydrogen sulfide + Pyruvate + Ammonia (R00782, EC 4.4.1.1, 4.4.1.13). Catalysed by kynurenine---oxoglutarate transaminase / cysteine-S-conjugate beta-lyase / glutamine---phenylpyruvate transaminase: KYAT3, KYAT1; cystathionine gamma-lyase: 136365046, 136365053.
  L-Cystine <=> Thiocysteine. L-Cystine + H2O <=> Pyruvate + Ammonia + Thiocysteine (R02408, EC 4.4.1.1, 4.4.1.13). Catalysed by kynurenine---oxoglutarate transaminase / cysteine-S-conjugate beta-lyase / glutamine---phenylpyruvate transaminase: KYAT3, KYAT1; cystathionine gamma-lyase: 136365046, 136365053.
  L-Cysteate <=> 3-Sulfopyruvate. L-Cysteate + 2-Oxoglutarate <=> 3-Sulfopyruvate + L-Glutamate (R02433, EC 2.6.1.1). Catalysed by aspartate aminotransferase, cytoplasmic: GOT1; aspartate aminotransferase, mitochondrial: GOT2.
  Pyruvate <=> Mercaptopyruvate. Mercaptopyruvate + Thioredoxin <=> Hydrogen sulfide + Pyruvate + Thioredoxin disulfide (R03105, EC 2.8.1.2). Catalysed by thiosulfate/3-mercaptopyruvate sulfurtransferase: MPST (136361923), 136361925.
  Mercaptopyruvate <=> L-Cysteine. L-Cysteine + 2-Oxoglutarate <=> Mercaptopyruvate + L-Glutamate (R00895, EC 2.6.1.3). Catalysed by cysteine transaminase: CISD1 (136364362).
  3-Sulfinylpyruvate <=> 3-Sulfino-L-alanine. 3-Sulfino-L-alanine + 2-Oxoglutarate <=> 3-Sulfinylpyruvate + L-Glutamate (R02619, EC 2.6.1.1). Catalysed by aspartate aminotransferase, cytoplasmic: GOT1; aspartate aminotransferase, mitochondrial: GOT2.
  3-Sulfino-L-alanine <=> L-Cysteine. L-Cysteine + Oxygen <=> 3-Sulfino-L-alanine (R00893, EC 1.13.11.20). Catalysed by cysteine dioxygenase: CDO1 (136374452).
  L-Cysteine + [Enzyme]-cysteine <=> [Enzyme]-S-sulfanylcysteine. [Enzyme]-cysteine + L-Cysteine <=> [Enzyme]-S-sulfanylcysteine + L-Alanine (R07460, EC 2.8.1.7). Catalysed by cysteine desulfurase: NFS1 (136368365).
  3-Sulfino-L-alanine <=> Hypotaurine. 3-Sulfino-L-alanine <=> Hypotaurine + CO2 (R02466, EC 4.1.1.15). Catalysed by glutamate decarboxylase: GAD2, GAD1.
  Taurine <=> L-Cysteate. L-Cysteate <=> Taurine + CO2 (R01682, EC 4.1.1.15). Catalysed by glutamate decarboxylase: GAD2, GAD1.
  Mercaptopyruvate <=> L-Cysteine. L-Cysteine + 2-Oxoglutarate <=> Mercaptopyruvate + Glutamate (R00896, EC 2.6.1.1). Catalysed by aspartate aminotransferase, cytoplasmic: GOT1; aspartate aminotransferase, mitochondrial: GOT2.
  Phosphoenolpyruvate <=> Pyruvate. Nucleoside triphosphate + Pyruvate <=> NDP + Phosphoenolpyruvate (R02320, EC 2.7.1.40). Catalysed by pyruvate kinase: PKM.
  Oxaloacetate <=> L-Aspartate. L-Aspartate + H2O + Oxygen <=> Oxaloacetate + Ammonia + Hydrogen peroxide (R00357, EC 1.4.3.2). Catalysed by L-amino-acid oxidase: IL4I1.
  2-Oxoglutarate <=> Succinyl-CoA. 2-Oxoglutarate + CoA + NAD+ <=> Succinyl-CoA + CO2 + NADH + H+ (R08549, EC 1.2.1.105). Catalysed by 2-oxoglutarate dehydrogenase E1 component: OGDHL, OGDH; dihydrolipoyl dehydrogenase: DLD; 2-oxoglutarate dehydrogenase E2 component (dihydrolipoamide succinyltransferase): DLST.
  D-Glutamate <=> D-Glutamine. D-Glutamine + H2O <=> D-Glutamate + Ammonia (R01579, EC 3.5.1.2). Catalysed by glutaminase: GLS.
  D-Glutamate <=> 5-Oxo-D-proline. D-Glutamate <=> 5-Oxo-D-proline + H2O (R01583, EC 4.2.1.48). Catalysed by D-glutamate cyclase: DGLUCY (136362937).
  trans,trans-Farnesyl diphosphate <=> Squalene. 2 trans,trans-Farnesyl diphosphate + NADPH + H+ <=> Squalene + 2 Diphosphate + NADP+ (R06223, EC 2.5.1.21). Catalysed by farnesyl-diphosphate farnesyltransferase: FDFT1.
  Lanosterol <=> 4,4-Dimethyl-5alpha-cholesta-8,14,24-trien-3beta-ol. Lanosterol + 6 Reduced ferredoxin + 6 H+ + 3 Oxygen <=> 4,4-Dimethyl-5alpha-cholesta-8,14,24-trien-3beta-ol + Formate + 6 Oxidized ferredoxin + 4 H2O (R12323, EC 1.14.15.36). Catalysed by sterol 14alpha-demethylase: CYP51A1.
  Desmosterol <=> Cholesterol. Cholesterol + NADP+ <=> Desmosterol + H+ + NADPH (R01457, EC 1.3.1.72). Catalysed by Delta24-sterol reductase: DHCR24.
  7-Dehydrodesmosterol <=> 7-Dehydrocholesterol. 7-Dehydrodesmosterol + NADPH + H+ <=> 7-Dehydrocholesterol + NADP+ (R07507, EC 1.3.1.72). Catalysed by Delta24-sterol reductase: DHCR24.
  Lathosterol <=> 5alpha-Cholesta-7,24-dien-3beta-ol. Lathosterol + NADP+ <=> 5alpha-Cholesta-7,24-dien-3beta-ol + NADPH + H+ (R05703, EC 1.3.1.72). Catalysed by Delta24-sterol reductase: DHCR24.
  2-Methylpropanoyl-CoA <=> 2-Methylprop-2-enoyl-CoA. 2-Methylpropanoyl-CoA + Acceptor <=> 2-Methylprop-2-enoyl-CoA + Reduced acceptor (R02661, EC 1.3.8.1, 1.3.8.5, 1.3.8.7, 1.3.99.-). Catalysed by butyryl-CoA dehydrogenase: ACADS; acyl-CoA dehydrogenase: ACADM, 136373126; short-chain 2-methylacyl-CoA dehydrogenase: ACADSB; isobutyryl-CoA dehydrogenase: ACAD8 (136370990).
  2-Methylprop-2-enoyl-CoA <=> (S)-3-Hydroxyisobutyryl-CoA. 2-Methylprop-2-enoyl-CoA + H2O <=> (S)-3-Hydroxyisobutyryl-CoA (R04224, EC 4.2.1.17). Catalysed by enoyl-CoA hydratase: ECHS1; enoyl-CoA hydratase / 3-hydroxyacyl-CoA dehydrogenase / 3,2-trans-enoyl-CoA isomerase: EHHADH; enoyl-CoA hydratase / long-chain 3-hydroxyacyl-CoA dehydrogenase: HADHA.
  (S)-3-Hydroxyisobutyryl-CoA <=> (S)-3-Hydroxyisobutyrate. (S)-3-Hydroxyisobutyryl-CoA + H2O <=> CoA + (S)-3-Hydroxyisobutyrate (R05064, EC 3.1.2.4). Catalysed by 3-hydroxyisobutyryl-CoA hydrolase: HIBCH.
  (S)-3-Hydroxyisobutyrate <=> (S)-Methylmalonate semialdehyde. (S)-3-Hydroxyisobutyrate + NAD+ <=> (S)-Methylmalonate semialdehyde + NADH + H+ (R05066, EC 1.1.1.31). Catalysed by 3-hydroxyisobutyrate dehydrogenase: HIBADH (136361392).
  (S)-Methylmalonate semialdehyde <=> Propanoyl-CoA. (S)-Methylmalonate semialdehyde + CoA + NAD+ <=> Propanoyl-CoA + CO2 + NADH + H+ (R00935, EC 1.2.1.27). Catalysed by malonate-semialdehyde dehydrogenase (acetylating) / methylmalonate-semialdehyde dehydrogenase: ALDH6A1.
  (S)-Methylmalonate semialdehyde <=> Methylmalonate. (S)-Methylmalonate semialdehyde + NAD+ + H2O <=> Methylmalonate + NADH + H+ (R03869, EC 1.2.1.3). Catalysed by aldehyde dehydrogenase (NAD+): ALDH2, 136370175; aldehyde dehydrogenase family 9 member A1: ALDH9A1; aldehyde dehydrogenase family 7 member A1: ALDH7A1.
  (S)-Methylmalonate semialdehyde <=> Methylmalonate. Methylmalonate + Hydrogen peroxide <=> (S)-Methylmalonate semialdehyde + Oxygen + H2O (R03871, EC 1.2.3.1). Catalysed by aldehyde oxidase: AOX1.
  (S)-Methylmalonate semialdehyde <=> L-3-Aminoisobutanoate. L-3-Aminoisobutanoate + 2-Oxoglutarate <=> (S)-Methylmalonate semialdehyde + L-Glutamate (R04188, EC 2.6.1.22). Catalysed by 4-aminobutyrate aminotransferase / (S)-3-amino-2-methylpropionate transaminase: ABAT.
  2-Methylpropanoyl-CoA <=> [Dihydrolipoyllysine-residue (2-methylpropanoyl)transferase] S-(2-methylpropanoyl)dihydrolipoyllysine. 2-Methylpropanoyl-CoA + Enzyme N6-(dihydrolipoyl)lysine <=> CoA + [Dihydrolipoyllysine-residue (2-methylpropanoyl)transferase] S-(2-methylpropanoyl)dihydrolipoyllysine (R02662, EC 2.3.1.168). Catalysed by 2-oxoisovalerate dehydrogenase E2 component (dihydrolipoyl transacylase): DBT.
  (9Z,12Z,15Z)-Octadecatrienoic acid <=> Phosphatidylcholine. Phosphatidylcholine + H2O <=> 1-Acyl-sn-glycero-3-phosphocholine + (9Z,12Z,15Z)-Octadecatrienoic acid (R07859, EC 3.1.1.4). Catalysed by secretory phospholipase A2: PLA2G12A (136360504), PLA2G12B (136364378), PLA2G10 (136368265), PLA2G1B (136368714), PLA2G3 (136368741), PROCA1 (136370332), 136370662, 136370791, 136370792, 136370907, 136373478; phospholipase B1, membrane-associated: PLB1 (136358556); cytosolic phospholipase A2: 136362574, 136362577, 136362586; calcium-independent phospholipase A2: PLA2G6 (136361821).
  Phosphatidylcholine <=> Phosphatidate. Phosphatidylcholine + H2O <=> Phosphatidate + Choline (R01310, EC 3.1.4.4). Catalysed by phospholipase D1/2: PLD1 (136365357); phospholipase D3/4: PLD4 (136362817).
  Phosphatidylcholine <=> Phosphatidylserine. Phosphatidylcholine + L-Serine <=> Phosphatidylserine + Choline (R07377). Catalysed by phosphatidylserine synthase 1: PTDSS1 (136370461).
  Phenylpyruvate <=> 2-Hydroxy-3-phenylpropenoate (R01378, EC 5.3.2.1). Catalysed by phenylpyruvate tautomerase: 136368712, MIF (136368792).
  L-Phenylalanine <=> Phenylpyruvate. L-Phenylalanine + H2O + Oxygen <=> Phenylpyruvate + Ammonia + Hydrogen peroxide (R00689, EC 1.4.3.2). Catalysed by L-amino-acid oxidase: IL4I1.
  3-Fumarylpyruvate <=> Fumarate + Pyruvate. 3-Fumarylpyruvate + H2O <=> Fumarate + Pyruvate (R01085, EC 3.7.1.5). Catalysed by acylpyruvate hydrolase: FAHD1 (136367980).
  Gentisate aldehyde <=> 2,5-Dihydroxybenzoate. 2,5-Dihydroxybenzoate + Hydrogen peroxide <=> Gentisate aldehyde + Oxygen + H2O (R02657, EC 1.2.3.1). Catalysed by aldehyde oxidase: AOX1.
  L-Phenylalanine <=> Phenethylamine. L-Phenylalanine <=> Phenethylamine + CO2 (R00699, EC 4.1.1.28). Catalysed by aromatic-L-amino-acid/L-tryptophan decarboxylase: DDC.
  L-Phenylalanine <=> L-Tyrosine. Tetrahydrobiopterin + L-Phenylalanine + Oxygen <=> Dihydrobiopterin + L-Tyrosine + H2O (R01795, EC 1.14.16.1). Catalysed by phenylalanine-4-hydroxylase: PAH (136361785).
  L-Tyrosine + 3,4-Dihydroxy-L-phenylalanine <=> Dopaquinone. 3,4-Dihydroxy-L-phenylalanine + L-Tyrosine + Oxygen <=> Dopaquinone + 3,4-Dihydroxy-L-phenylalanine + H2O (R02078, EC 1.14.18.1). Catalysed by tyrosinase: TYR.
  3-(4-Hydroxyphenyl)pyruvate <=> 2-Hydroxy-3-(4-hydroxyphenyl)propenoate (R03342, EC 5.3.2.1). Catalysed by phenylpyruvate tautomerase: 136368712, MIF.
  Mandelonitrile <=> Prunasin. Prunasin + H2O <=> Mandelonitrile + D-Glucose (R02558, EC 3.2.1.21). Catalysed by beta-glucosidase: 136371220.
  Prunasin <=> Amygdalin. Prunasin + D-Glucose <=> Amygdalin + H2O (R02985, EC 3.2.1.21). Catalysed by beta-glucosidase: 136371220.
  Quercetin <=> Isoquercitrin. Isoquercitrin + H2O <=> Quercetin + beta-D-Glucose (R13065, EC 3.2.1.21). Catalysed by beta-glucosidase: 136371220.
  4-Coumaryl alcohol <=> p-Hydroxyphenyl lignin (R04007, EC 1.11.1.7). Catalysed by peroxiredoxin 6: PRDX6 (136364779).
  Coniferyl alcohol <=> Guaiacyl lignin (R02596, EC 1.11.1.7). Catalysed by peroxiredoxin 6: PRDX6.
  Sinapyl alcohol <=> Syringyl lignin (R03919, EC 1.11.1.7). Catalysed by peroxiredoxin 6: PRDX6.
  cis-Aconitate <=> Itaconate. cis-Aconitate <=> Itaconate + CO2 (R02243, EC 4.1.1.6). Catalysed by aconitate decarboxylase: ACOD1 (136357815), 136370388.
  Citrate <=> beta-Citryl-L-glutamate. ATP + Citrate + L-Glutamate <=> ADP + Orthophosphate + beta-Citryl-L-glutamate (R10677, EC 6.3.1.17). Catalysed by beta-citrylglutamate/N-acetylaspartylglutamate synthase: RIMKLB (136375597).
  3-Phospho-D-glyceroyl phosphate <=> 2,3-Bisphospho-D-glycerate (R01662, EC 5.4.2.4). Catalysed by bisphosphoglycerate/phosphoglycerate mutase: BPGM.
  2,3-Bisphospho-D-glycerate <=> 3-Phospho-D-glycerate. 2,3-Bisphospho-D-glycerate + Protein histidine <=> 3-Phospho-D-glycerate + Protein N(tau)-phospho-L-histidine (R01516, EC 5.4.2.11). Catalysed by bisphosphoglycerate/phosphoglycerate mutase: BPGM.
  2,3-Bisphospho-D-glycerate <=> 2-Phospho-D-glycerate. 2,3-Bisphospho-D-glycerate + H2O <=> 2-Phospho-D-glycerate + Orthophosphate (R09532, EC 3.1.3.80). Catalysed by multiple inositol-polyphosphate phosphatase / 2,3-bisphosphoglycerate 3-phosphatase: MINPP1 (136364388).
  D-Ribulose 5-phosphate <=> D-Ribulose. ATP + D-Ribulose <=> ADP + D-Ribulose 5-phosphate (R01526, EC 2.7.1.47). Catalysed by D-ribulokinase: FGGY (136365101).
  GTP <=> GMP. GTP + H2O <=> GMP + Diphosphate (R00426, EC 3.6.1.9). Catalysed by ectonucleotide pyrophosphatase/phosphodiesterase family member 1/3: ENPP1, ENPP3.
  GMP <=> GDP. GDP + H2O <=> GMP + Orthophosphate (R00328, EC 3.6.1.5, 3.6.1.6). Catalysed by apyrase: ENTPD3, ENTPD1, ENTPD8, 136369633, 136369634; ectonucleoside triphosphate diphosphohydrolase 5/6: ENTPD6 (136359784), ENTPD5 (136363033); soluble calcium-activated nucleotidase 1: CANT1 (136369399); ectonucleoside triphosphate diphosphohydrolase 4: ENTPD4 (136372431).
  GDP <=> GTP. GTP + H2O <=> GDP + Orthophosphate (R00335, EC 3.6.1.5). Catalysed by apyrase: ENTPD3, ENTPD1, ENTPD8, 136369633, 136369634.
  Guanosine 3'-diphosphate 5'-triphosphate <=> Guanosine 3',5'-bis(diphosphate). Guanosine 3'-diphosphate 5'-triphosphate + H2O <=> Guanosine 3',5'-bis(diphosphate) + Orthophosphate (R03409, EC 3.6.1.11). Catalysed by exopolyphosphatase: PRUNE1 (136373016).
  Guanosine 3',5'-bis(diphosphate) <=> GDP. Guanosine 3',5'-bis(diphosphate) + H2O <=> GDP + Diphosphate (R00336, EC 3.1.7.2). Catalysed by guanosine-3',5'-bis(diphosphate) 3'-pyrophosphohydrolase: HDDC3 (136366858).
  GDP <=> GTP. GTP + Pyruvate <=> GDP + Phosphoenolpyruvate (R00430, EC 2.7.1.40). Catalysed by pyruvate kinase: PKM.
  GTP <=> 3',5'-Cyclic GMP. GTP <=> 3',5'-Cyclic GMP + Diphosphate (R00434, EC 4.6.1.1, 4.6.1.2). Catalysed by adenylate cyclase 1: ADCY1 (136363707); adenylate cyclase 2: ADCY2 (136365938); adenylate cyclase 5: ADCY5 (136363660); adenylate cyclase 6: ADCY6 (136372800); adenylate cyclase 7: ADCY7 (136366652); adenylate cyclase 8: ADCY8 (136371854); adenylate cyclase 9: ADCY9 (136368107); guanylate cyclase soluble subunit alpha: GUCY1A2 (136357587), GUCY1A1 (136360432); guanylate cyclase soluble subunit beta: GUCY1B1 (136360433), 136365817; heat-stable enterotoxin receptor: GUCY2C (136361728); guanylate cyclase 2F: GUCY2F (136374025); atrial natriuretic peptide receptor 1: NPR1 (136372866); atrial natriuretic peptide receptor 2: 136374264, NPR2 (136374656).
  3',5'-Cyclic GMP <=> GMP. 3',5'-Cyclic GMP + H2O <=> GMP (R01234, EC 3.1.4.17, 3.1.4.35). Catalysed by cGMP-inhibited 3',5'-cyclic phosphodiesterase B: PDE3B (136362368); dual 3',5'-cyclic-AMP and -GMP phosphodiesterase 11: PDE11A (136363833); calcium/calmodulin-dependent 3',5'-cyclic nucleotide phosphodiesterase: PDE1A (136363452), PDE1C (136363731); rod cGMP-specific 3',5'-cyclic phosphodiesterase subunit beta: PDE6B (136374500); cone cGMP-specific 3',5'-cyclic phosphodiesterase subunit alpha': PDE6C (136364164); retinal rod rhodopsin-sensitive cGMP 3',5'-cyclic phosphodiesterase subunit delta: PDE6D (136365445); retinal rod rhodopsin-sensitive cGMP 3',5'-cyclic phosphodiesterase subunit gamma: PDE6G (136369185); retinal cone rhodopsin-sensitive cGMP 3',5'-cyclic phosphodiesterase subunit gamma: PDE6H (136361449); high affinity cGMP-specific 3',5'-cyclic phosphodiesterase 9: PDE9A (136358184); cGMP-specific 3',5'-cyclic phosphodiesterase: PDE5A (136360803); cGMP-dependent 3',5'-cyclic phosphodiesterase: PDE2A (136375241); cAMP and cAMP-inhibited cGMP 3',5'-cyclic phosphodiesterase 10: PDE10A (136359318); cGMP-inhibited 3',5'-cyclic phosphodiesterase A: PDE3A (136361516).
  Xanthosine 5'-phosphate <=> Xanthosine. Xanthosine 5'-phosphate + H2O <=> Xanthosine + Orthophosphate (R02719, EC 3.1.3.5). Catalysed by 5'-nucleotidase: NT5C1B, 136362422, NT5C2, NT5M, NT5C, NT5C1A, 136372522; 5'-nucleotidase: NT5E.
  Xanthosine <=> Xanthine. Xanthosine + Orthophosphate <=> Xanthine + alpha-D-Ribose 1-phosphate (R02297, EC 2.4.2.1). Catalysed by purine-nucleoside phosphorylase: PNP.
  1,7-Dimethylxanthine <=> 1,7-Dimethyluric acid. 1,7-Dimethylxanthine + Oxygen + H2O <=> 1,7-Dimethyluric acid + Hydrogen peroxide (R07977, EC 1.17.3.2). Catalysed by xanthine dehydrogenase/oxidase: XDH.
  dGTP <=> dGMP. dGTP + H2O <=> dGMP + Diphosphate (R01855, EC 3.6.1.-). Catalysed by XTP/dITP diphosphohydrolase: ITPA (136364770).
  Deoxyguanosine <=> dGMP. ATP + Deoxyguanosine <=> ADP + dGMP (R01967, EC 2.7.1.113). Catalysed by deoxycitidine/deoxyadenosine/deoxyguanosine kinase: DCK (136360747), 136367472; deoxyguanosine kinase: DGUOK (136372514).
  Deoxyguanosine <=> dGMP. dGMP + H2O <=> Deoxyguanosine + Orthophosphate (R01968, EC 3.1.3.5, 3.1.3.89). Catalysed by 5'-nucleotidase: NT5C1B, 136362422, NT5C2, NT5M, NT5C, NT5C1A, 136372522; 5'-deoxynucleotidase: HDDC2 (136359066); 5'-nucleotidase: NT5E.
  Deoxyguanosine <=> Guanine. Deoxyguanosine + Orthophosphate <=> Guanine + 2-Deoxy-D-ribose 1-phosphate (R01969, EC 2.4.2.1). Catalysed by purine-nucleoside phosphorylase: PNP.
  Dihydrofolate <=> Folate. Dihydrofolate + NAD+ <=> Folate + NADH + H+ (R02235, EC 1.5.1.3). Catalysed by dihydrofolate reductase: DHFR.
  Folate <=> Tetrahydrofolate. Tetrahydrofolate + 2 NAD+ <=> Folate + 2 NADH + 2 H+ (R00937, EC 1.5.1.3). Catalysed by dihydrofolate reductase: DHFR.
  Tetrahydrofolate <=> 10-Formyltetrahydrofolate. 10-Formyltetrahydrofolate + NADP+ + H2O <=> Tetrahydrofolate + CO2 + NADPH + H+ (R00941, EC 1.5.1.6). Catalysed by formyltetrahydrofolate dehydrogenase: ALDH1L2 (136361790).
  5,10-Methylenetetrahydrofolate <=> 5-Methyltetrahydrofolate. 5-Methyltetrahydrofolate + NADP+ <=> 5,10-Methylenetetrahydrofolate + NADPH + H+ (R01224, EC 1.5.1.53). Catalysed by methylenetetrahydrofolate reductase (NADPH): MTHFR (136370757).
  Tetrahydrofolate <=> Folinic acid. Folinic acid + L-Glutamate <=> Tetrahydrofolate + N-Formyl-L-glutamate (R03189, EC 2.1.2.5). Catalysed by glutamate formiminotransferase / formiminotetrahydrofolate cyclodeaminase: FTCD.

The pathway described above: Metabolic pathways - Sylvia atricapilla (blackcap)
KEGG pathway sati01100
